One subsystem of AGORA 1.03 Bacteroides ovatus SD CC 2a, a genome-scale metabolic model of Bacteroides ovatus SD CC 2a: 4 reactions and 36 genes.

1. b-galactosidase, EC 3.2.1.108, 3.2.1.23
   Water + Lactose -> D-Galactose + D-glucose  (cytosol)
   Genes: (702444.3.peg.1056 and 702444.3.peg.1651 and 702444.3.peg.285 and 702444.3.peg.286 and 702444.3.peg.3887 and 702444.3.peg.3888 and 702444.3.peg.4287 and 702444.3.peg.4288 and 702444.3.peg.4334 and 702444.3.peg.4680 and 702444.3.peg.502 and 702444.3.peg.54 and 702444.3.peg.55) or 702444.3.peg.1450 or (702444.3.peg.152 and 702444.3.peg.1934 and 702444.3.peg.2032 and 702444.3.peg.2304 and 702444.3.peg.2712 and 702444.3.peg.2715 and 702444.3.peg.284 and 702444.3.peg.3216 and 702444.3.peg.3801 and 702444.3.peg.4176 and 702444.3.peg.4348 and 702444.3.peg.4439) or (702444.3.peg.2046 and 702444.3.peg.321) or 702444.3.peg.3670 or 702444.3.peg.3976 or 702444.3.peg.4578 or 702444.3.peg.4794

2. Galactokinase
   ATP + D-Galactose -> ADP + (2R,3R,4S,5R,6R)-3,4,5-trihydroxy-6-(hydroxymethyl)oxan-2-yl phosphate + proton  (cytosol)
   Genes: 702444.3.peg.1739

3. UDPglucose-Hexose-1-Phosphate Uridylyltransferase, EC 2.7.7.12
   (2R,3R,4S,5R,6R)-3,4,5-trihydroxy-6-(hydroxymethyl)oxan-2-yl phosphate + UDPglucose <-> D-Glucose 1-phosphate + UDP-D-galactose(2-)  (cytosol)

4. UDPglucose 4-Epimerase, EC 5.1.3.2
   UDPglucose <-> UDP-D-galactose(2-)  (cytosol)
   Genes: 702444.3.peg.1727 or 702444.3.peg.254 or 702444.3.peg.775

Genes: 702444.3.peg.1739, 702444.3.peg.1056, 702444.3.peg.1651, 702444.3.peg.285, 702444.3.peg.286, 702444.3.peg.3887, 702444.3.peg.3888, 702444.3.peg.4287, 702444.3.peg.4288, 702444.3.peg.4334, 702444.3.peg.4680, 702444.3.peg.502, 702444.3.peg.54, 702444.3.peg.55, 702444.3.peg.1450, 702444.3.peg.152, 702444.3.peg.1934, 702444.3.peg.2032, 702444.3.peg.2304, 702444.3.peg.2712, 702444.3.peg.2715, 702444.3.peg.284, 702444.3.peg.3216, 702444.3.peg.3801, 702444.3.peg.4176, 702444.3.peg.4348, 702444.3.peg.4439, 702444.3.peg.2046, 702444.3.peg.321, 702444.3.peg.3670, 702444.3.peg.3976, 702444.3.peg.4578, 702444.3.peg.4794, 702444.3.peg.1727, 702444.3.peg.254, 702444.3.peg.775

Subsystem: Galactose metabolism